A KEGG organism pathway
Organism: Methylobacterium sp. NMS14P (Prokaryotes > Bacteria > Alphaproteobacteria > Methylobacterium)
Projected from a reference pathway through KEGG orthologs, so not all of it need apply to this organism.
Only part of this genome's gene assignments is listed here.

## Reaction sequence 1 (genes listed for only part of it)
1. L-Aspartate => 4-Phospho-L-aspartate. Reaction R00480.
2. 4-Phospho-L-aspartate => L-Aspartate 4-semialdehyde. Reaction R02291.
3. L-Aspartate 4-semialdehyde => (2S,4S)-4-Hydroxy-2,3,4,5-tetrahydrodipicolinate. Reaction R10147.
4. (2S,4S)-4-Hydroxy-2,3,4,5-tetrahydrodipicolinate => 2,3,4,5-Tetrahydrodipicolinate. 2,3,4,5-Tetrahydrodipicolinate + NAD+ + H2O <=> (2S,4S)-4-Hydroxy-2,3,4,5-tetrahydrodipicolinate + NADH + H+ (R04198, EC 1.17.1.8). Catalysed by 4-hydroxy-tetrahydrodipicolinate reductase: dapB (LOK46_00565). Alternatively: 2,3,4,5-Tetrahydrodipicolinate + NADP+ + H2O <=> (2S,4S)-4-Hydroxy-2,3,4,5-tetrahydrodipicolinate + NADPH + H+ (R04199, EC 1.17.1.8). Catalysed by 4-hydroxy-tetrahydrodipicolinate reductase: dapB.
5. 2,3,4,5-Tetrahydrodipicolinate => N-Succinyl-2-L-amino-6-oxoheptanedioate. Succinyl-CoA + 2,3,4,5-Tetrahydrodipicolinate + H2O <=> CoA + N-Succinyl-2-L-amino-6-oxoheptanedioate (R04365, EC 2.3.1.117). Catalysed by 2,3,4,5-tetrahydropyridine-2,6-dicarboxylate N-succinyltransferase: dapD (LOK46_22345).
6. N-Succinyl-2-L-amino-6-oxoheptanedioate <=> N-Succinyl-LL-2,6-diaminoheptanedioate. N-Succinyl-LL-2,6-diaminoheptanedioate + 2-Oxoglutarate <=> N-Succinyl-2-L-amino-6-oxoheptanedioate + L-Glutamate (R04475, EC 2.6.1.17). Catalysed by N-succinyldiaminopimelate aminotransferase: LOK46_23195.
7. N-Succinyl-LL-2,6-diaminoheptanedioate => LL-2,6-Diaminoheptanedioate. Reaction R02734.
8. LL-2,6-Diaminoheptanedioate <=> meso-2,6-Diaminoheptanedioate (R02735, EC 5.1.1.7). Catalysed by diaminopimelate epimerase: dapF (LOK46_27925).
9. meso-2,6-Diaminoheptanedioate => L-Lysine. meso-2,6-Diaminoheptanedioate <=> L-Lysine + CO2 (R00451, EC 4.1.1.20). Catalysed by diaminopimelate decarboxylase: lysA (LOK46_21350).

## Further reactions
* meso-2,6-Diaminoheptanedioate => UDP-N-acetylmuramoyl-L-alanyl-gamma-D-glutamyl-meso-2,6-diaminopimelate. ATP + UDP-N-acetylmuramoyl-L-alanyl-D-glutamate + meso-2,6-Diaminoheptanedioate <=> ADP + Orthophosphate + UDP-N-acetylmuramoyl-L-alanyl-gamma-D-glutamyl-meso-2,6-diaminopimelate (R02788, EC 6.3.2.13). Catalysed by UDP-N-acetylmuramoyl-L-alanyl-D-glutamate--2,6-diaminopimelate ligase: LOK46_12705.
* UDP-N-acetylmuramoyl-L-alanyl-gamma-D-glutamyl-meso-2,6-diaminopimelate => UDP-N-acetylmuramoyl-L-alanyl-D-glutamyl-6-carboxy-L-lysyl-D-alanyl-D-alanine. ATP + UDP-N-acetylmuramoyl-L-alanyl-gamma-D-glutamyl-meso-2,6-diaminopimelate + D-Alanyl-D-alanine <=> ADP + Orthophosphate + UDP-N-acetylmuramoyl-L-alanyl-D-glutamyl-6-carboxy-L-lysyl-D-alanyl-D-alanine (R04617, EC 6.3.2.10). Catalysed by UDP-N-acetylmuramoyl-tripeptide--D-alanyl-D-alanine ligase: LOK46_12700.

This pathway is Lysine biosynthesis - Methylobacterium sp. NMS14P.
KEGG pathway mens00300
Class: Metabolism > Amino acid metabolism

## Modules complete in this genome
* Lysine biosynthesis, succinyl-DAP pathway, aspartate => lysine (M00016)
